Pathway: Fatty acid metabolism - Kibdelosporangium phytohabitans
KEGG pathway kphy01212
Organism: Kibdelosporangium phytohabitans (Prokaryotes > Bacteria > Actinomycetota > Kibdelosporangium)
Derived from the reference map by orthology, which does not show that the pathway is active here.
Class: Pathway map

beta-Oxidation (module M00087, complete in this genome)
1. Palmitoyl-CoA => trans-Hexadec-2-enoyl-CoA. Palmitoyl-CoA + FAD <=> trans-Hexadec-2-enoyl-CoA + FADH2 (R01279, EC 1.3.3.6, 1.3.8.7, 1.3.8.8). Catalysed by acyl-CoA oxidase: AOZ06_31800; acyl-CoA dehydrogenase: AOZ06_10940, AOZ06_15145, AOZ06_23115, AOZ06_42905, AOZ06_45470, AOZ06_47550; long-chain-acyl-CoA dehydrogenase: AOZ06_43115.
2. trans-Hexadec-2-enoyl-CoA <=> (S)-3-Hydroxyhexadecanoyl-CoA. (S)-3-Hydroxyhexadecanoyl-CoA <=> trans-Hexadec-2-enoyl-CoA + H2O (R04738, EC 4.2.1.17). Catalysed by enoyl-CoA hydratase: AOZ06_45830, AOZ06_50170; 3-hydroxyacyl-CoA dehydrogenase / enoyl-CoA hydratase / 3-hydroxybutyryl-CoA epimerase: AOZ06_15185.
3. (S)-3-Hydroxyhexadecanoyl-CoA <=> 3-Oxopalmitoyl-CoA. (S)-3-Hydroxyhexadecanoyl-CoA + NAD+ <=> 3-Oxopalmitoyl-CoA + NADH + H+ (R04737, EC 1.1.1.35). Catalysed by 3-hydroxyacyl-CoA dehydrogenase / enoyl-CoA hydratase / 3-hydroxybutyryl-CoA epimerase: AOZ06_15185.
4. 3-Oxopalmitoyl-CoA <=> Tetradecanoyl-CoA + Acetyl-CoA. Tetradecanoyl-CoA + Acetyl-CoA <=> CoA + 3-Oxopalmitoyl-CoA (R03991, EC 2.3.1.16). Catalysed by acetyl-CoA acyltransferase: AOZ06_42525, AOZ06_42685, AOZ06_08790, AOZ06_14785, AOZ06_36575.
5. Tetradecanoyl-CoA => trans-Tetradec-2-enoyl-CoA. Tetradecanoyl-CoA + FAD <=> trans-Tetradec-2-enoyl-CoA + FADH2 (R03990, EC 1.3.3.6, 1.3.8.7, 1.3.8.8). Catalysed by acyl-CoA oxidase: AOZ06_31800; acyl-CoA dehydrogenase: AOZ06_10940, AOZ06_15145, AOZ06_23115, AOZ06_42905, AOZ06_45470, AOZ06_47550; long-chain-acyl-CoA dehydrogenase: AOZ06_43115.
6. trans-Tetradec-2-enoyl-CoA <=> (S)-3-Hydroxytetradecanoyl-CoA. (S)-3-Hydroxytetradecanoyl-CoA <=> trans-Tetradec-2-enoyl-CoA + H2O (R04740, EC 4.2.1.17). Catalysed by enoyl-CoA hydratase: AOZ06_45830, AOZ06_50170; 3-hydroxyacyl-CoA dehydrogenase / enoyl-CoA hydratase / 3-hydroxybutyryl-CoA epimerase: AOZ06_15185.
7. (S)-3-Hydroxytetradecanoyl-CoA <=> 3-Oxotetradecanoyl-CoA. (S)-3-Hydroxytetradecanoyl-CoA + NAD+ <=> 3-Oxotetradecanoyl-CoA + NADH (R04739, EC 1.1.1.35). Catalysed by 3-hydroxyacyl-CoA dehydrogenase / enoyl-CoA hydratase / 3-hydroxybutyryl-CoA epimerase: AOZ06_15185.
8. 3-Oxotetradecanoyl-CoA <=> Lauroyl-CoA + Acetyl-CoA. Lauroyl-CoA + Acetyl-CoA <=> CoA + 3-Oxotetradecanoyl-CoA (R03858, EC 2.3.1.16). Catalysed by acetyl-CoA acyltransferase: AOZ06_42525, AOZ06_42685, AOZ06_08790, AOZ06_14785, AOZ06_36575.
9. Lauroyl-CoA => 2-trans-Dodecenoyl-CoA. Lauroyl-CoA + FAD <=> 2-trans-Dodecenoyl-CoA + FADH2 (R03857, EC 1.3.3.6, 1.3.8.7, 1.3.8.8). Catalysed by acyl-CoA oxidase: AOZ06_31800; acyl-CoA dehydrogenase: AOZ06_10940, AOZ06_15145, AOZ06_23115, AOZ06_42905, AOZ06_45470, AOZ06_47550; long-chain-acyl-CoA dehydrogenase: AOZ06_43115.
10. 2-trans-Dodecenoyl-CoA <=> (S)-3-Hydroxydodecanoyl-CoA. (S)-3-Hydroxydodecanoyl-CoA <=> 2-trans-Dodecenoyl-CoA + H2O (R04170, EC 4.2.1.17). Catalysed by enoyl-CoA hydratase: AOZ06_45830, AOZ06_50170; 3-hydroxyacyl-CoA dehydrogenase / enoyl-CoA hydratase / 3-hydroxybutyryl-CoA epimerase: AOZ06_15185.
11. (S)-3-Hydroxydodecanoyl-CoA <=> 3-Oxododecanoyl-CoA. (S)-3-Hydroxydodecanoyl-CoA + NAD+ <=> 3-Oxododecanoyl-CoA + NADH + H+ (R04741, EC 1.1.1.35). Catalysed by 3-hydroxyacyl-CoA dehydrogenase / enoyl-CoA hydratase / 3-hydroxybutyryl-CoA epimerase: AOZ06_15185.
12. 3-Oxododecanoyl-CoA <=> Decanoyl-CoA + Acetyl-CoA. Decanoyl-CoA + Acetyl-CoA <=> CoA + 3-Oxododecanoyl-CoA (R04742, EC 2.3.1.16). Catalysed by acetyl-CoA acyltransferase: AOZ06_42525, AOZ06_42685, AOZ06_08790, AOZ06_14785, AOZ06_36575.
13. Decanoyl-CoA => trans-Dec-2-enoyl-CoA. Decanoyl-CoA + FAD <=> trans-Dec-2-enoyl-CoA + FADH2 (R04754, EC 1.3.3.6, 1.3.8.7, 1.3.8.8). Catalysed by acyl-CoA oxidase: AOZ06_31800; acyl-CoA dehydrogenase: AOZ06_10940, AOZ06_15145, AOZ06_23115, AOZ06_42905, AOZ06_45470, AOZ06_47550; long-chain-acyl-CoA dehydrogenase: AOZ06_43115.
14. trans-Dec-2-enoyl-CoA <=> (S)-Hydroxydecanoyl-CoA. (S)-Hydroxydecanoyl-CoA <=> trans-Dec-2-enoyl-CoA + H2O (R04744, EC 4.2.1.17). Catalysed by enoyl-CoA hydratase: AOZ06_45830, AOZ06_50170; 3-hydroxyacyl-CoA dehydrogenase / enoyl-CoA hydratase / 3-hydroxybutyryl-CoA epimerase: AOZ06_15185.
15. (S)-Hydroxydecanoyl-CoA <=> 3-Oxodecanoyl-CoA. Reaction R04743. No gene is listed for this step.
16. 3-Oxodecanoyl-CoA <=> Octanoyl-CoA + Acetyl-CoA. Octanoyl-CoA + Acetyl-CoA <=> CoA + 3-Oxodecanoyl-CoA (R03778, EC 2.3.1.16). Catalysed by acetyl-CoA acyltransferase: AOZ06_42525, AOZ06_42685, AOZ06_08790, AOZ06_14785, AOZ06_36575.
17. Octanoyl-CoA => trans-Oct-2-enoyl-CoA. Octanoyl-CoA + FAD <=> trans-Oct-2-enoyl-CoA + FADH2 (R03777, EC 1.3.3.6, 1.3.8.7, 1.3.8.8). Catalysed by acyl-CoA oxidase: AOZ06_31800; acyl-CoA dehydrogenase: AOZ06_10940, AOZ06_15145, AOZ06_23115, AOZ06_42905, AOZ06_45470, AOZ06_47550; long-chain-acyl-CoA dehydrogenase: AOZ06_43115.
18. trans-Oct-2-enoyl-CoA <=> (S)-3-Hydroxyoctanoyl-CoA. (S)-3-Hydroxyoctanoyl-CoA <=> trans-Oct-2-enoyl-CoA + H2O (R04746, EC 4.2.1.17). Catalysed by enoyl-CoA hydratase: AOZ06_45830, AOZ06_50170; 3-hydroxyacyl-CoA dehydrogenase / enoyl-CoA hydratase / 3-hydroxybutyryl-CoA epimerase: AOZ06_15185.
19. (S)-3-Hydroxyoctanoyl-CoA <=> 3-Oxooctanoyl-CoA. (S)-3-Hydroxyoctanoyl-CoA + NAD+ <=> 3-Oxooctanoyl-CoA + NADH + H+ (R04745, EC 1.1.1.35). Catalysed by 3-hydroxyacyl-CoA dehydrogenase / enoyl-CoA hydratase / 3-hydroxybutyryl-CoA epimerase: AOZ06_15185.
20. 3-Oxooctanoyl-CoA <=> Hexanoyl-CoA + Acetyl-CoA. Hexanoyl-CoA + Acetyl-CoA <=> CoA + 3-Oxooctanoyl-CoA (R04747, EC 2.3.1.16). Catalysed by acetyl-CoA acyltransferase: AOZ06_42525, AOZ06_42685, AOZ06_08790, AOZ06_14785, AOZ06_36575.
21. Hexanoyl-CoA => trans-Hex-2-enoyl-CoA. Hexanoyl-CoA + FAD <=> trans-Hex-2-enoyl-CoA + FADH2 (R04751, EC 1.3.3.6, 1.3.8.7, 1.3.8.8). Catalysed by acyl-CoA oxidase: AOZ06_31800; acyl-CoA dehydrogenase: AOZ06_10940, AOZ06_15145, AOZ06_23115, AOZ06_42905, AOZ06_45470, AOZ06_47550; long-chain-acyl-CoA dehydrogenase: AOZ06_43115.
22. trans-Hex-2-enoyl-CoA <=> (S)-Hydroxyhexanoyl-CoA. (S)-Hydroxyhexanoyl-CoA <=> trans-Hex-2-enoyl-CoA + H2O (R04749, EC 4.2.1.17). Catalysed by enoyl-CoA hydratase: AOZ06_45830, AOZ06_50170; 3-hydroxyacyl-CoA dehydrogenase / enoyl-CoA hydratase / 3-hydroxybutyryl-CoA epimerase: AOZ06_15185.
23. (S)-Hydroxyhexanoyl-CoA <=> 3-Oxohexanoyl-CoA. (S)-Hydroxyhexanoyl-CoA + NAD+ <=> 3-Oxohexanoyl-CoA + NADH + H+ (R04748, EC 1.1.1.35). Catalysed by 3-hydroxyacyl-CoA dehydrogenase / enoyl-CoA hydratase / 3-hydroxybutyryl-CoA epimerase: AOZ06_15185.
24. 3-Oxohexanoyl-CoA <=> Butanoyl-CoA + Acetyl-CoA. Acetyl-CoA + Butanoyl-CoA <=> CoA + 3-Oxohexanoyl-CoA (R01177, EC 2.3.1.16, 2.3.1.9). Catalysed by acetyl-CoA C-acetyltransferase: AOZ06_06185, AOZ06_15180, AOZ06_31295, AOZ06_31300, AOZ06_42510, AOZ06_42525, AOZ06_42685, AOZ06_46100, AOZ06_52455; acetyl-CoA acyltransferase: AOZ06_42525, AOZ06_42685, AOZ06_08790, AOZ06_14785, AOZ06_36575.
25. Butanoyl-CoA <=> Crotonoyl-CoA. Butanoyl-CoA + FAD <=> FADH2 + Crotonoyl-CoA (R01175, EC 1.3.3.6, 1.3.8.7). Catalysed by acyl-CoA oxidase: AOZ06_31800; acyl-CoA dehydrogenase: AOZ06_10940, AOZ06_15145, AOZ06_23115, AOZ06_42905, AOZ06_45470, AOZ06_47550.
26. Crotonoyl-CoA <=> (S)-3-Hydroxybutanoyl-CoA. (S)-3-Hydroxybutanoyl-CoA <=> Crotonoyl-CoA + H2O (R03026, EC 4.2.1.17). Catalysed by enoyl-CoA hydratase: AOZ06_45830, AOZ06_50170; 3-hydroxyacyl-CoA dehydrogenase / enoyl-CoA hydratase / 3-hydroxybutyryl-CoA epimerase: AOZ06_15185.
27. (S)-3-Hydroxybutanoyl-CoA <=> Acetoacetyl-CoA. (S)-3-Hydroxybutanoyl-CoA + NAD+ <=> Acetoacetyl-CoA + NADH + H+ (R01975, EC 1.1.1.35). Catalysed by 3-hydroxyacyl-CoA dehydrogenase / enoyl-CoA hydratase / 3-hydroxybutyryl-CoA epimerase: AOZ06_15185.
28. Acetoacetyl-CoA <=> Acetyl-CoA. 2 Acetyl-CoA <=> CoA + Acetoacetyl-CoA (R00238, EC 2.3.1.16, 2.3.1.9). Catalysed by acetyl-CoA C-acetyltransferase: AOZ06_06185, AOZ06_15180, AOZ06_31295, AOZ06_31300, AOZ06_42510, AOZ06_42525, AOZ06_42685, AOZ06_46100, AOZ06_52455; acetyl-CoA acyltransferase: AOZ06_42525, AOZ06_42685, AOZ06_08790, AOZ06_14785, AOZ06_36575.

Fatty acid biosynthesis, initiation (module M00082, partly present)
1. Acetyl-CoA => Malonyl-CoA. ATP + Acetyl-CoA + HCO3- <=> ADP + Orthophosphate + Malonyl-CoA (R00742, EC 6.4.1.2). Catalysed by acetyl-CoA carboxylase, biotin carboxylase subunit: AOZ06_18720; acetyl-CoA carboxylase biotin carboxyl carrier protein: AOZ06_18715; acetyl-CoA/propionyl-CoA/long-chain acyl-CoA carboxylase, biotin carboxylase, biotin carboxyl carrier protein: AOZ06_48420.
2. Malonyl-CoA => Malonyl-[acyl-carrier protein]. Malonyl-CoA + Acyl-carrier protein <=> CoA + Malonyl-[acyl-carrier protein] (R01626, EC 2.3.1.39). Catalysed by [acyl-carrier-protein] S-malonyltransferase: AOZ06_12530.
3. From the substrate of step 1: Acetyl-CoA => Acetyl-[acyl-carrier protein]. Reaction R01624. No gene is listed for this step.
4. Acetyl-[acyl-carrier protein] + Malonyl-[acyl-carrier protein] => Acetoacetyl-[acp]. Acetyl-[acyl-carrier protein] + Malonyl-[acyl-carrier protein] <=> Acetoacetyl-[acp] + CO2 + Acyl-carrier protein (R04355, EC 2.3.1.179). Catalysed by 3-oxoacyl-[acyl-carrier-protein] synthase II: AOZ06_12515, AOZ06_42095, AOZ06_42170.
  Alternative to steps 3-4: Acetyl-CoA + Malonyl-[acyl-carrier protein] => Acetoacetyl-[acp]. Acetyl-CoA + Malonyl-[acyl-carrier protein] <=> Acetoacetyl-[acp] + CoA + CO2 (R10707, EC 2.3.1.180). Catalysed by 3-oxoacyl-[acyl-carrier-protein] synthase III: AOZ06_04715, AOZ06_12525, AOZ06_29285, AOZ06_35565, AOZ06_38390, AOZ06_42110.

Further reactions
  Acetoacetyl-[acp] => (3R)-3-Hydroxybutanoyl-[acyl-carrier protein]. (3R)-3-Hydroxybutanoyl-[acyl-carrier protein] + NADP+ <=> Acetoacetyl-[acp] + NADPH + H+ (R04533, EC 1.1.1.100). Catalysed by 3-oxoacyl-[acyl-carrier protein] reductase: AOZ06_02380, AOZ06_11505, AOZ06_24610, AOZ06_32055, AOZ06_35610, AOZ06_40915, AOZ06_42105, AOZ06_42695, AOZ06_42910, AOZ06_45485, fabG (AOZ06_52450).
  But-2-enoyl-[acyl-carrier protein] => Butyryl-[acp]. Butyryl-[acp] + NAD+ <=> But-2-enoyl-[acyl-carrier protein] + NADH + H+ (R04429, EC 1.3.1.9). Catalysed by enoyl-[acyl-carrier protein] reductase II: AOZ06_30315.
  Butyryl-[acp] + Malonyl-[acyl-carrier protein] => 3-Oxohexanoyl-[acp]. Butyryl-[acp] + Malonyl-[acyl-carrier protein] <=> 3-Oxohexanoyl-[acp] + CO2 + Acyl-carrier protein (R04952, EC 2.3.1.179). Catalysed by 3-oxoacyl-[acyl-carrier-protein] synthase II: AOZ06_12515, AOZ06_42095, AOZ06_42170.
  3-Oxohexanoyl-[acp] => (3R)-3-Hydroxyhexanoyl-[acyl-carrier protein]. (3R)-3-Hydroxyhexanoyl-[acyl-carrier protein] + NADP+ <=> 3-Oxohexanoyl-[acp] + NADPH + H+ (R04953, EC 1.1.1.100). Catalysed by 3-oxoacyl-[acyl-carrier protein] reductase: AOZ06_02380, AOZ06_11505, AOZ06_24610, AOZ06_32055, AOZ06_35610, AOZ06_40915, AOZ06_42105, AOZ06_42695, AOZ06_42910, AOZ06_45485, fabG.
  trans-Hex-2-enoyl-[acp] => Hexanoyl-[acp]. Hexanoyl-[acp] + NAD+ <=> trans-Hex-2-enoyl-[acp] + NADH + H+ (R04955, EC 1.3.1.9). Catalysed by enoyl-[acyl-carrier protein] reductase II: AOZ06_30315.
  Hexanoyl-[acp] + Malonyl-[acyl-carrier protein] => 3-Oxooctanoyl-[acp]. Hexanoyl-[acp] + Malonyl-[acyl-carrier protein] <=> 3-Oxooctanoyl-[acp] + CO2 + Acyl-carrier protein (R04957, EC 2.3.1.179). Catalysed by 3-oxoacyl-[acyl-carrier-protein] synthase II: AOZ06_12515, AOZ06_42095, AOZ06_42170.
  3-Oxooctanoyl-[acp] => (3R)-3-Hydroxyoctanoyl-[acyl-carrier protein]. (3R)-3-Hydroxyoctanoyl-[acyl-carrier protein] + NADP+ <=> 3-Oxooctanoyl-[acp] + NADPH + H+ (R04536, EC 1.1.1.100). Catalysed by 3-oxoacyl-[acyl-carrier protein] reductase: AOZ06_02380, AOZ06_11505, AOZ06_24610, AOZ06_32055, AOZ06_35610, AOZ06_40915, AOZ06_42105, AOZ06_42695, AOZ06_42910, AOZ06_45485, fabG.
  trans-Oct-2-enoyl-[acp] => Octanoyl-[acp]. Octanoyl-[acp] + NAD+ <=> trans-Oct-2-enoyl-[acp] + NADH + H+ (R04958, EC 1.3.1.9). Catalysed by enoyl-[acyl-carrier protein] reductase II: AOZ06_30315.
  Octanoyl-[acp] + Malonyl-[acyl-carrier protein] => 3-Oxodecanoyl-[acp]. Octanoyl-[acp] + Malonyl-[acyl-carrier protein] <=> 3-Oxodecanoyl-[acp] + CO2 + Acyl-carrier protein (R04960, EC 2.3.1.179). Catalysed by 3-oxoacyl-[acyl-carrier-protein] synthase II: AOZ06_12515, AOZ06_42095, AOZ06_42170.
  3-Oxodecanoyl-[acp] => (3R)-3-Hydroxydecanoyl-[acyl-carrier protein]. (3R)-3-Hydroxydecanoyl-[acyl-carrier protein] + NADP+ <=> 3-Oxodecanoyl-[acp] + NADPH (R04534, EC 1.1.1.100). Catalysed by 3-oxoacyl-[acyl-carrier protein] reductase: AOZ06_02380, AOZ06_11505, AOZ06_24610, AOZ06_32055, AOZ06_35610, AOZ06_40915, AOZ06_42105, AOZ06_42695, AOZ06_42910, AOZ06_45485, fabG.
  trans-Dec-2-enoyl-[acp] => Decanoyl-[acp]. Decanoyl-[acp] + NAD+ <=> trans-Dec-2-enoyl-[acp] + NADH + H+ (R04961, EC 1.3.1.9). Catalysed by enoyl-[acyl-carrier protein] reductase II: AOZ06_30315.
  Decanoyl-[acp] + Malonyl-[acyl-carrier protein] => 3-Oxododecanoyl-[acp]. Decanoyl-[acp] + Malonyl-[acyl-carrier protein] <=> 3-Oxododecanoyl-[acp] + CO2 + Acyl-carrier protein (R04963, EC 2.3.1.179). Catalysed by 3-oxoacyl-[acyl-carrier-protein] synthase II: AOZ06_12515, AOZ06_42095, AOZ06_42170.
  3-Oxododecanoyl-[acp] => (3R)-3-Hydroxydodecanoyl-[acyl-carrier protein]. (3R)-3-Hydroxydodecanoyl-[acyl-carrier protein] + NADP+ <=> 3-Oxododecanoyl-[acp] + NADPH + H+ (R04964, EC 1.1.1.100). Catalysed by 3-oxoacyl-[acyl-carrier protein] reductase: AOZ06_02380, AOZ06_11505, AOZ06_24610, AOZ06_32055, AOZ06_35610, AOZ06_40915, AOZ06_42105, AOZ06_42695, AOZ06_42910, AOZ06_45485, fabG.
  trans-Dodec-2-enoyl-[acp] => Dodecanoyl-[acyl-carrier protein]. Dodecanoyl-[acyl-carrier protein] + NAD+ <=> trans-Dodec-2-enoyl-[acp] + NADH + H+ (R04724, EC 1.3.1.9). Catalysed by enoyl-[acyl-carrier protein] reductase II: AOZ06_30315.
  Dodecanoyl-[acyl-carrier protein] + Malonyl-[acyl-carrier protein] => 3-Oxotetradecanoyl-[acp]. Dodecanoyl-[acyl-carrier protein] + Malonyl-[acyl-carrier protein] <=> 3-Oxotetradecanoyl-[acp] + CO2 + Acyl-carrier protein (R04726, EC 2.3.1.179). Catalysed by 3-oxoacyl-[acyl-carrier-protein] synthase II: AOZ06_12515, AOZ06_42095, AOZ06_42170.
  3-Oxotetradecanoyl-[acp] => (3R)-3-Hydroxytetradecanoyl-[acyl-carrier protein]. (3R)-3-Hydroxytetradecanoyl-[acyl-carrier protein] + NADP+ <=> 3-Oxotetradecanoyl-[acp] + NADPH + H+ (R04566, EC 1.1.1.100). Catalysed by 3-oxoacyl-[acyl-carrier protein] reductase: AOZ06_02380, AOZ06_11505, AOZ06_24610, AOZ06_32055, AOZ06_35610, AOZ06_40915, AOZ06_42105, AOZ06_42695, AOZ06_42910, AOZ06_45485, fabG.
  trans-Tetradec-2-enoyl-[acp] => Tetradecanoyl-[acp]. Tetradecanoyl-[acp] + NAD+ <=> trans-Tetradec-2-enoyl-[acp] + NADH + H+ (R04966, EC 1.3.1.9). Catalysed by enoyl-[acyl-carrier protein] reductase II: AOZ06_30315.
  Tetradecanoyl-[acp] + Malonyl-[acyl-carrier protein] => 3-Oxohexadecanoyl-[acp]. Tetradecanoyl-[acp] + Malonyl-[acyl-carrier protein] <=> 3-Oxohexadecanoyl-[acp] + CO2 + Acyl-carrier protein (R04968, EC 2.3.1.179). Catalysed by 3-oxoacyl-[acyl-carrier-protein] synthase II: AOZ06_12515, AOZ06_42095, AOZ06_42170.
  3-Oxohexadecanoyl-[acp] => (3R)-3-Hydroxypalmitoyl-[acyl-carrier protein]. (3R)-3-Hydroxypalmitoyl-[acyl-carrier protein] + NADP+ <=> 3-Oxohexadecanoyl-[acp] + NADPH + H+ (R04543, EC 1.1.1.100). Catalysed by 3-oxoacyl-[acyl-carrier protein] reductase: AOZ06_02380, AOZ06_11505, AOZ06_24610, AOZ06_32055, AOZ06_35610, AOZ06_40915, AOZ06_42105, AOZ06_42695, AOZ06_42910, AOZ06_45485, fabG.
  trans-Hexadec-2-enoyl-[acp] => Hexadecanoyl-[acp]. Hexadecanoyl-[acp] + NAD+ <=> trans-Hexadec-2-enoyl-[acp] + NADH + H+ (R04969, EC 1.3.1.9). Catalysed by enoyl-[acyl-carrier protein] reductase II: AOZ06_30315.
  (6Z,9Z,12Z,15Z,18Z,21Z)-Tetracosahexaenoyl-CoA => (2E,6Z,9Z,12Z,15Z,18Z,21Z)-Tetracosaheptaenoyl-CoA. (6Z,9Z,12Z,15Z,18Z,21Z)-Tetracosahexaenoyl-CoA + Oxygen <=> (2E,6Z,9Z,12Z,15Z,18Z,21Z)-Tetracosaheptaenoyl-CoA + Hydrogen peroxide (R07934, EC 1.3.3.6). Catalysed by acyl-CoA oxidase: AOZ06_31800.
  (6Z,9Z,12Z,15Z,18Z)-Tetracosapentaenoyl-CoA => (2E,6Z,9Z,12Z,15Z,18Z)-Tetracosahexaenoyl-CoA. (6Z,9Z,12Z,15Z,18Z)-Tetracosapentaenoyl-CoA + Oxygen <=> (2E,6Z,9Z,12Z,15Z,18Z)-Tetracosahexaenoyl-CoA + Hydrogen peroxide (R07950, EC 1.3.3.6). Catalysed by acyl-CoA oxidase: AOZ06_31800.
  Hexadecanoic acid => Palmitoyl-CoA. ATP + Hexadecanoic acid + CoA <=> AMP + Palmitoyl-CoA + Diphosphate (R01280, EC 6.2.1.3). Catalysed by long-chain-fatty-acid---CoA ligase: AOZ06_00580, AOZ06_03530, AOZ06_13640, AOZ06_38000, AOZ06_38875, AOZ06_42495, AOZ06_48250, AOZ06_50510.
  Hexadecanoyl-[acp] => 3-Oxostearoyl-[acp]. Hexadecanoyl-[acp] + Malonyl-[acyl-carrier protein] <=> 3-Oxostearoyl-[acp] + Acyl-carrier protein + CO2 (R07762, EC 2.3.1.179). Catalysed by 3-oxoacyl-[acyl-carrier-protein] synthase II: AOZ06_12515, AOZ06_42095, AOZ06_42170.
  3-Oxostearoyl-[acp] => (3R)-3-Hydroxyoctadecanoyl-[acyl-carrier protein]. 3-Oxostearoyl-[acp] + NADPH + H+ <=> (3R)-3-Hydroxyoctadecanoyl-[acyl-carrier protein] + NADP+ (R07763, EC 1.1.1.100). Catalysed by 3-oxoacyl-[acyl-carrier protein] reductase: AOZ06_02380, AOZ06_11505, AOZ06_24610, AOZ06_32055, AOZ06_35610, AOZ06_40915, AOZ06_42105, AOZ06_42695, AOZ06_42910, AOZ06_45485, fabG.
  (2E)-Octadecenoyl-[acp] => Octadecanoyl-[acyl-carrier protein]. (2E)-Octadecenoyl-[acp] + NADH + H+ <=> Octadecanoyl-[acyl-carrier protein] + NAD+ (R07765, EC 1.3.1.9). Catalysed by enoyl-[acyl-carrier protein] reductase II: AOZ06_30315.
  Links Stearoyl-CoA and Oleoyl-CoA. Stearoyl-CoA + 2 Ferrocytochrome b5 + Oxygen + 2 H+ <=> Oleoyl-CoA + 2 Ferricytochrome b5 + 2 H2O (R02222, EC 1.14.19.1). Catalysed by stearoyl-CoA desaturase (Delta-9 desaturase): AOZ06_05835, AOZ06_08625, AOZ06_18315, AOZ06_36245.
  Links Stearoyl-CoA and Oleoyl-CoA. Stearoyl-CoA + NADPH + H+ + Oxygen <=> Oleoyl-CoA + NADP+ + 2 H2O (R12048, EC 1.14.19.-). Catalysed by stearoyl-CoA 9-desaturase NADPH oxidoreductase: AOZ06_25925.

Modules complete in this genome
  beta-Oxidation, acyl-CoA synthesis (M00086)
  beta-Oxidation (M00087)
